Organism: Bos taurus
Category: Metabolic
Propagated by homology from PW042491

Reactions among these elements
1. Dihydroxyacetone phosphate + NADH => Glycerol 3-phosphate + NAD; catalysed by Glycerol-3-phosphate dehydrogenase [NAD(+)], cytoplasmic (GPD1)
2. Isodocosanoyl-CoA + Glycerol 3-phosphate => Coenzyme A + LysoPA(i-22:0/0:0); catalysed by Glycerol-3-phosphate acyltransferase (GNPAT)
3. LysoPA(i-22:0/0:0) + Decanoyl-CoA => Coenzyme A + PA(i-22:0/10:0); catalysed by 1-Acyl-sn-glycerol-3-phosphate acyltransferase
4. PA(i-22:0/10:0) + Water => DG(i-22:0/10:0/0:0) + Phosphate; catalysed by Phosphatidate phosphatase
5. DG(i-22:0/10:0/0:0) + Nonadecanoyl-CoA => TG(i-22:0/10:0/19:0) + Coenzyme A; catalysed by Diacylglycerol O-acyltransferase

Proteins
Glycerol-3-phosphate dehydrogenase [NAD(+)], cytoplasmic (GPD1, Q5EA88)

Metabolites
Coenzyme A; Decanoyl-CoA; DG(i-22:0/10:0/0:0); Dihydroxyacetone phosphate; Glycerol 3-phosphate; Hydrogen Ion; Isodocosanoyl-CoA; LysoPA(i-22:0/0:0); NAD; NADH; Nonadecanoyl-CoA; PA(i-22:0/10:0); Phosphate; TG(i-22:0/10:0/19:0); Water

Description
A triglyceride (TG, triacylglycerol, TAG, or triacylglyceride) is an ester derived from glycerol and three fatty acids. Triglycerides are the main constituents of body fat in humans and other animals, as well as vegetable fat. They are also present in the blood to enable the bidirectional transference of adipose fat and blood glucose from the liver, and are a major component of human skin oils. (Wikipedia) De novo biosynthesis of triglycerides is also known as the phosphatidic acid pathway, and it is mainly associated with the liver and adipose tissue. All membrane-localized enzymes are coloured dark green in the image. First, dihydroxyacetone phosphate (or glycerone phosphate) from glycolysis is used by the cytosolic enzyme glycerol-3-phosphate dehydrogenase [NAD(+)] to synthesize sn-glycerol 3-phosphate. Second, the mitochondrial outer membrane enzyme glycerol-3-phosphate acyltransferase esterifies an acyl-group to the sn-1 position of sn-glycerol 3-phosphate to form 1-acyl-sn-glycerol 3-phosphate (lysophosphatidic acid or LPA). The next three steps are localized to the endoplasmic reticulum membrane. The enzyme 1-acyl-sn-glycerol-3-phosphate acyltransferase converts LPA into phosphatidic acid (1,2-diacyl-sn-glycerol 3-phosphate) by esterifying an acyl-group to the sn-2 position of the glycerol backbone. Next, magnesium-dependent phosphatidate phosphatase catalyzes the conversion of phosphatidic acid into diacylglycerol. Last, the enzyme diacylglycerol O-acyltransferase synthesizes triacylglycerol from diacylglycerol and a fatty acyl-CoA.

Pathway: De Novo Triacylglycerol Biosynthesis TG(i-22:0/10:0/19:0) (PW166716)